Glycerophospholipid metabolism in Streptococcus nov ERR2221358
Subsystem of AGORA2 Streptococcus nov ERR2221358, a genome-scale metabolic model of Streptococcus nov ERR2221358, version 2.01. It holds 122 reactions and 16 genes.

- 14-methyl-hexa-decanoyl-ACP + CoA ⇌ acyl carrier protein + fa12coa,Anteiso-C17:0 CoA Anteisoheptadecanoyl-CoA in the cytosol. 14-methyl-hexa-decanoyl-ACP[acyl-carrier-protein] transferase (EC 2.3.1.180), encoded by ERR2221358.contigs.RAST.CDS.394.
- 2-methylbutanoyl-CoA(4-) + acyl carrier protein ⇌ 2-methylbutanoyl-ACP,2-methylbutyryl-ACP + CoA in the cytosol. 2-methylbutanoyl-CoA[acyl-carrier-protein] transferase (EC 2.3.1.180), encoded by ERR2221358.contigs.RAST.CDS.394.
- 12-methyl-tetra-decanoyl-ACP + CoA ⇌ acyl carrier protein + fa4coa,Anteiso-C15:0 CoA Anteisopentadecanoyl-CoA in the cytosol. 12-methyl-tetra-decanoyl-ACP[acyl-carrier-protein] transferase (EC 2.3.1.180), encoded by ERR2221358.contigs.RAST.CDS.394.
- acyl carrier protein + isobutyryl-CoA(4-) ⇌ 2-methylpropionyl-ACP,isobutyryl-ACP + CoA in the cytosol. 2-methylpropionyl-CoA[acyl-carrier-protein] transferase (EC 2.3.1.180), encoded by ERR2221358.contigs.RAST.CDS.394.
- 14-methyl-pentadecanoyl-ACP + CoA ⇌ acyl carrier protein + fa6coa,Iso-C16:0 CoA Isohexadecanoyl-CoA in the cytosol. 14-methyl-pentadecanoyl-ACP[acyl-carrier-protein] transferase (EC 2.3.1.180), encoded by ERR2221358.contigs.RAST.CDS.394.
- 15-methyl-hexa-decanoyl-ACP + CoA ⇌ acyl carrier protein + fa11coa, Iso-C17:0 CoA Isoheptadecanoyl-CoA in the cytosol. 15-methyl-hexa-decanoyl-ACP[acyl-carrier-protein] transferase (EC 2.3.1.180), encoded by ERR2221358.contigs.RAST.CDS.394.
- 13-methyl-tetra-decanoyl-ACP + CoA ⇌ acyl carrier protein + fa3coa,Iso-C15:0 CoA Isopentadecanoyl-CoA in the cytosol. 13-methyl-tetra-decanoyl-ACP[acyl-carrier-protein] transferase (EC 2.3.1.180), encoded by ERR2221358.contigs.RAST.CDS.394.
- 12-methyl-tridecanoyl-ACP + CoA ⇌ acyl carrier protein + fa1coa,Iso-C14:0 CoA Isotetradecanoyl-CoA in the cytosol. 12-methyl-tridecanoyl-ACP[acyl-carrier-protein] transferase (EC 2.3.1.180), encoded by ERR2221358.contigs.RAST.CDS.394.
- acyl carrier protein + Isovaleryl-CoA ⇌ 3-methylbutanoyl-ACP,isovaleryl-ACP + CoA in the cytosol. 3-methylbutanoyl-CoA[acyl-carrier-protein] transferase (EC 2.3.1.180), encoded by ERR2221358.contigs.RAST.CDS.394.
- CoA + Palmitoyl-ACP (n-C16:0ACP) ⇌ acyl carrier protein + Palmitoyl-CoA (n-C16:0CoA) in the cytosol. hexadecanoyl-ACP[acyl-carrier-protein] transferase (EC 2.3.1.180), encoded by ERR2221358.contigs.RAST.CDS.394.
- CoA + Octadecanoyl-ACP (n-C18:0ACP) ⇌ acyl carrier protein + Stearoyl-CoA (n-C18:0CoA) in the cytosol. stearyl-ACP[acyl-carrier-protein] transferase (EC 2.3.1.180), encoded by ERR2221358.contigs.RAST.CDS.394.
- CoA + Myristoyl-ACP (n-C14:0ACP) ⇌ acyl carrier protein + Tetradecanoyl-CoA (n-C14:0CoA) in the cytosol. tetradecanoyl-ACP[acyl-carrier-protein] transferase (EC 2.3.1.180), encoded by ERR2221358.contigs.RAST.CDS.394.
- 1-tetradecanoyl-sn-glycerol 3-phosphate + Tetradecanoyl-CoA (n-C14:0CoA) → CoA + 1,2-ditetradecanoyl-sn-glycerol 3-phosphate in the cytosol. myristoyl-1-acylglycerol-3-phosphate O-acyltransferase (EC 2.3.1.51), encoded by ERR2221358.contigs.RAST.CDS.1472.
- CTP + H+ + 1,2-ditetradecanoyl-sn-glycerol 3-phosphate → CDP-1,2-ditetradecanoylglycerol + Diphosphate in the cytosol. CDP-diacylglycerol synthetase (n-C14:0) (EC 2.7.7.41), encoded by ERR2221358.contigs.RAST.CDS.903.
- CDP-1,2-ditetradecanoylglycerol + Glycerol 3-phosphate → CMP + H+ + Phosphatidylglycerophosphate (ditetradecanoyl, n-C14:0) in the cytosol. Phosphatidylglycerol synthase (n-C14:0) (EC 2.7.8.5), encoded by ERR2221358.contigs.RAST.CDS.986.
- H2O + Phosphatidylglycerophosphate (ditetradecanoyl, n-C14:0) → Phosphatidylglycerol (ditetradecanoyl, n-C14:0) + phosphate in the cytosol. phosphatidylglycerol phosphate phosphatase (n-C14:0) (EC 3.1.3.27), encoded by ERR2221358.contigs.RAST.CDS.1314.
- 2 Phosphatidylglycerol (ditetradecanoyl, n-C14:0) ⇌ cardiolipin (tetratetradecanoyl, n-C14:0) + Glycerol in the cytosol. myristoyl-cardiolipin synthase (EC 2.7.8.-), encoded by ERR2221358.contigs.RAST.CDS.1051.
- 2 Phosphatidylglycerol (dihexadecanoyl, n-C16:0) ⇌ cardiolipin (tetrahexadecanoyl, n-C16:0) + Glycerol in the cytosol. palmitoyl-cardiolipin synthase (EC 2.7.8.-), encoded by ERR2221358.contigs.RAST.CDS.1051.
- 2 Phosphatidylglycerol (dioctadecanoyl, n-C18:0) ⇌ cardiolipin (tetraoctadecanoyl, n-C18:0) + Glycerol in the cytosol. stearoyl-cardiolipin synthase (EC 2.7.8.-), encoded by ERR2221358.contigs.RAST.CDS.1051.
- 2 Phosphatidylglycerol (12-methyl-tetradecanoyl, anteiso-C15) ⇌ cardiolipin (12-methyl-tetradecanoyl, anteiso-C15) + Glycerol in the cytosol. anteisopentadecanoyl-cardiolipin synthase (EC 2.7.8.-), encoded by ERR2221358.contigs.RAST.CDS.1051.
- 2 Phosphatidylglycerol (14-methyl-hexadecanoyl, anteiso-C17) ⇌ cardiolipin (14-methyl-hexadecanoyl, anteiso-C17) + Glycerol in the cytosol. anteisoheptadecanoyl-cardiolipin synthase (EC 2.7.8.-), encoded by ERR2221358.contigs.RAST.CDS.1051.
- 2 Phosphatidylglycerol (12-methyltridecanoyl, iso-C14) ⇌ cardiolipin (12-methyl-tridecanoyl, iso-C14) + Glycerol in the cytosol. isotetradecanoyl-cardiolipin synthase (EC 2.7.8.-), encoded by ERR2221358.contigs.RAST.CDS.1051.
- 2 Phosphatidylglycerol (13-methyltetradecanoyl, iso-C15) ⇌ cardiolipin (13-methyl-tetradecanoyl, iso-C15) + Glycerol in the cytosol. isopentadecanoyl-cardiolipin synthase (EC 2.7.8.-), encoded by ERR2221358.contigs.RAST.CDS.1051.
- 2 Phosphatidylglycerol (14-methylpentadecanoyl, iso-C16) ⇌ cardiolipin (14-methyl-pentadecanoyl, iso-C16) + Glycerol in the cytosol. isohexadecanoyl-cardiolipin synthase (EC 2.7.8.-), encoded by ERR2221358.contigs.RAST.CDS.1051.
- 2 Phosphatidylglycerol (15-methyl-hexadecanoyl, iso-C17) ⇌ cardiolipin (15-methyl-hexadecanoyl, iso-C17) + Glycerol in the cytosol. isoheptadecanoyl-cardiolipin synthase (EC 2.7.8.-), encoded by ERR2221358.contigs.RAST.CDS.1051.
- Glycerol + NAD+ → glycerone + H+ + NADH in the cytosol. Glycerol dehydrogenase (EC 1.1.1.6), encoded by ERR2221358.contigs.RAST.CDS.878.
- ATP + Glycerol → ADP + Glycerol 3-phosphate + H+ in the cytosol. Glycerol Kinase (EC 2.7.1.30), encoded by ERR2221358.contigs.RAST.CDS.302.
- Dodecanoyl-ACP (n-C12:0ACP) + Glycerol 3-phosphate → 1-acyl-sn-glycerol 3-phosphate(2-) + acyl carrier protein in the cytosol. glycerol-3-phosphate acyltransferase (C12:0) (EC 2.3.1.15), encoded by ERR2221358.contigs.RAST.CDS.1734 and ERR2221358.contigs.RAST.CDS.1229.
- 1-acyl-sn-glycerol 3-phosphate(2-) + Dodecanoyl-ACP (n-C12:0ACP) → acyl carrier protein + 1,2-didodecanoyl-sn-glycerol 3-phosphate in the cytosol. 1-tetradecanoyl-sn-glycerol 3-phosphate O-acyltransferase (n-C12:0) (EC 2.3.1.51), encoded by ERR2221358.contigs.RAST.CDS.1472.
- CTP + H+ + 1,2-didodecanoyl-sn-glycerol 3-phosphate → CDP-1,2-didodecanoylglycerol + Diphosphate in the cytosol. CDP-diacylglycerol synthetase (n-C12:0) (EC 2.7.7.41), encoded by ERR2221358.contigs.RAST.CDS.903.
- CDP-1,2-didodecanoylglycerol + Glycerol 3-phosphate → CMP + H+ + Phosphatidylglycerophosphate (didodecanoyl, n-C12:0) in the cytosol. Phosphatidylglycerol synthase (n-C12:0) (EC 2.7.8.5), encoded by ERR2221358.contigs.RAST.CDS.986.
- H2O + Phosphatidylglycerophosphate (didodecanoyl, n-C12:0) → Phosphatidylglycerol (didodecanoyl, n-C12:0) + phosphate in the cytosol. phosphatidylglycerol phosphate phosphatase (n-C14:0) (EC 3.1.3.27), encoded by ERR2221358.contigs.RAST.CDS.1314.
- Glycerol 3-phosphate + Myristoyl-ACP (n-C14:0ACP) → 1-tetradecanoyl-sn-glycerol 3-phosphate + acyl carrier protein in the cytosol. glycerol-3-phosphate acyltransferase (C14:0) (EC 2.3.1.15), encoded by ERR2221358.contigs.RAST.CDS.1734 and ERR2221358.contigs.RAST.CDS.1229.
- 1-tetradecanoyl-sn-glycerol 3-phosphate + Myristoyl-ACP (n-C14:0ACP) → acyl carrier protein + 1,2-ditetradecanoyl-sn-glycerol 3-phosphate in the cytosol. 1-tetradecanoyl-sn-glycerol 3-phosphate O-acyltransferase (n-C14:0) (EC 2.3.1.51), encoded by ERR2221358.contigs.RAST.CDS.1472.
- Glycerol 3-phosphate + cis-tetradec-7-enoyl-[acyl-carrier protein] (n-C14:1) → 1-tetradec-7-enoyl-sn-glycerol 3-phosphate + acyl carrier protein in the cytosol. glycerol-3-phosphate acyltransferase (C14:1) (EC 2.3.1.15), encoded by ERR2221358.contigs.RAST.CDS.1734 and ERR2221358.contigs.RAST.CDS.1229.
- 1-tetradec-7-enoyl-sn-glycerol 3-phosphate + cis-tetradec-7-enoyl-[acyl-carrier protein] (n-C14:1) → acyl carrier protein + 1,2-ditetradec-7-enoyl-sn-glycerol 3-phosphate in the cytosol. 1-tetradec-7-enoyl-sn-glycerol 3-phosphate O-acyltransferase (n-C14:1) (EC 2.3.1.51), encoded by ERR2221358.contigs.RAST.CDS.1472.
- CTP + H+ + 1,2-ditetradec-7-enoyl-sn-glycerol 3-phosphate → CDP-1,2-ditetradec-7-enoylglycerol + Diphosphate in the cytosol. CDP-diacylglycerol synthetase (n-C14:1) (EC 2.7.7.41), encoded by ERR2221358.contigs.RAST.CDS.903.
- CDP-1,2-ditetradec-7-enoylglycerol + Glycerol 3-phosphate → CMP + H+ + Phosphatidylglycerophosphate (ditetradec-7-enoyl, n-C14:1) in the cytosol. Phosphatidylglycerol synthase (n-C14:1) (EC 2.7.8.5), encoded by ERR2221358.contigs.RAST.CDS.986.
- H2O + Phosphatidylglycerophosphate (ditetradec-7-enoyl, n-C14:1) → Phosphatidylglycerol (ditetradec-7-enoyl, n-C14:1) + phosphate in the cytosol. phosphatidylglycerol phosphate phosphatase (n-C14:1) (EC 3.1.3.27), encoded by ERR2221358.contigs.RAST.CDS.1314.
- Glycerol 3-phosphate + Palmitoyl-ACP (n-C16:0ACP) → 1-hexadecanoyl-sn-glycerol 3-phosphate + acyl carrier protein in the cytosol. glycerol-3-phosphate acyltransferase (C16:0) (EC 2.3.1.15), encoded by ERR2221358.contigs.RAST.CDS.1734 and ERR2221358.contigs.RAST.CDS.1229.
- 1-hexadecanoyl-sn-glycerol 3-phosphate + Palmitoyl-CoA (n-C16:0CoA) → CoA + 1,2-dihexadecanoyl-sn-glycerol 3-phosphate in the cytosol. palmitoyl-1-acylglycerol-3-phosphate O-acyltransferase (EC 2.3.1.51), encoded by ERR2221358.contigs.RAST.CDS.1472.
- CTP + H+ + 1,2-dihexadecanoyl-sn-glycerol 3-phosphate → CDP-1,2-dihexadecanoylglycerol + Diphosphate in the cytosol. CDP-diacylglycerol synthetase (n-C16:0) (EC 2.7.7.41), encoded by ERR2221358.contigs.RAST.CDS.903.
- CDP-1,2-dihexadecanoylglycerol + Glycerol 3-phosphate → CMP + H+ + Phosphatidylglycerophosphate (dihexadecanoyl, n-C16:0) in the cytosol. Phosphatidylglycerol synthase (n-C16:0) (EC 2.7.8.5), encoded by ERR2221358.contigs.RAST.CDS.986.
- H2O + Phosphatidylglycerophosphate (dihexadecanoyl, n-C16:0) → Phosphatidylglycerol (dihexadecanoyl, n-C16:0) + phosphate in the cytosol. phosphatidylglycerol phosphate phosphatase (n-C16:0) (EC 3.1.3.27), encoded by ERR2221358.contigs.RAST.CDS.1314.
- 1-hexadecanoyl-sn-glycerol 3-phosphate + Palmitoyl-ACP (n-C16:0ACP) → acyl carrier protein + 1,2-dihexadecanoyl-sn-glycerol 3-phosphate in the cytosol. 1-hexadecanoyl-sn-glycerol 3-phosphate O-acyltransferase (n-C16:0) (EC 2.3.1.51), encoded by ERR2221358.contigs.RAST.CDS.1472.
- Glycerol 3-phosphate + cis-hexadec-9-enoyl-[acyl-carrier protein] (n-C16:1) → 1-hexadec-9-enoyl-sn-glycerol 3-phosphate + acyl carrier protein in the cytosol. glycerol-3-phosphate acyltransferase (C16:1) (EC 2.3.1.15), encoded by ERR2221358.contigs.RAST.CDS.1229 and ERR2221358.contigs.RAST.CDS.1734.
- 1-hexadec-9-enoyl-sn-glycerol 3-phosphate + cis-hexadec-9-enoyl-[acyl-carrier protein] (n-C16:1) → acyl carrier protein + 1,2-dihexadec-9-enoyl-sn-glycerol 3-phosphate in the cytosol. 1-hexadec-7-enoyl-sn-glycerol 3-phosphate O-acyltransferase (n-C16:1) (EC 2.3.1.51), encoded by ERR2221358.contigs.RAST.CDS.1472.
- CTP + H+ + 1,2-dihexadec-9-enoyl-sn-glycerol 3-phosphate → CDP-1,2-dihexadec-9-enoylglycerol + Diphosphate in the cytosol. CDP-diacylglycerol synthetase (n-C16:1) (EC 2.7.7.41), encoded by ERR2221358.contigs.RAST.CDS.903.
- CDP-1,2-dihexadec-9-enoylglycerol + Glycerol 3-phosphate → CMP + H+ + Phosphatidylglycerophosphate (dihexadec-9-enoyl, n-C16:1) in the cytosol. Phosphatidylglycerol synthase (n-C16:1) (EC 2.7.8.5), encoded by ERR2221358.contigs.RAST.CDS.986.
- H2O + Phosphatidylglycerophosphate (dihexadec-9-enoyl, n-C16:1) → Phosphatidylglycerol (dihexadec-9-enoyl, n-C16:1) + phosphate in the cytosol. phosphatidylglycerol phosphate phosphatase (n-C16:1) (EC 3.1.3.27), encoded by ERR2221358.contigs.RAST.CDS.1314.
- Glycerol 3-phosphate + Octadecanoyl-ACP (n-C18:0ACP) → 1-octadecanoyl-sn-glycerol 3-phosphate + acyl carrier protein in the cytosol. glycerol-3-phosphate acyltransferase (C18:0) (EC 2.3.1.15), encoded by ERR2221358.contigs.RAST.CDS.1734 and ERR2221358.contigs.RAST.CDS.1229.
- 1-octadecanoyl-sn-glycerol 3-phosphate + Stearoyl-CoA (n-C18:0CoA) → CoA + 1,2-dioctadecanoyl-sn-glycerol 3-phosphate in the cytosol. stearoyl-1-acylglycerol-3-phosphate O-acyltransferase (EC 2.3.1.51), encoded by ERR2221358.contigs.RAST.CDS.1472.
- CTP + H+ + 1,2-dioctadecanoyl-sn-glycerol 3-phosphate → CDP-1,2-dioctadecanoylglycerol + Diphosphate in the cytosol. CDP-diacylglycerol synthetase (n-C18:0) (EC 2.7.7.41), encoded by ERR2221358.contigs.RAST.CDS.903.
- CDP-1,2-dioctadecanoylglycerol + Glycerol 3-phosphate → CMP + H+ + Phosphatidylglycerophosphate (dioctadecanoyl, n-C18:0) in the cytosol. Phosphatidylglycerol synthase (n-C18:0) (EC 2.7.8.5), encoded by ERR2221358.contigs.RAST.CDS.986.
- H2O + Phosphatidylglycerophosphate (dioctadecanoyl, n-C18:0) → Phosphatidylglycerol (dioctadecanoyl, n-C18:0) + phosphate in the cytosol. phosphatidylglycerol phosphate phosphatase (n-C18:0) (EC 3.1.3.27), encoded by ERR2221358.contigs.RAST.CDS.1314.
- CDP-1,2-dioctadecanoylglycerol + L-serine → CMP + H+ + phosphatidylserine (dioctadecanoyl, n-C18:0) in the cytosol. Phosphatidylserine syntase (n-C18:0) (EC 2.7.8.8), no gene assigned.
- H+ + phosphatidylserine (dioctadecanoyl, n-C18:0) → CO2 + phosphatidylethanolamine (dioctadecanoyl, n-C18:0) in the cytosol. Phosphatidylserine decarboxylase (n-C18:0) (EC 4.1.1.65), no gene assigned.
- 1-octadecanoyl-sn-glycerol 3-phosphate + Octadecanoyl-ACP (n-C18:0ACP) → acyl carrier protein + 1,2-dioctadecanoyl-sn-glycerol 3-phosphate in the cytosol. 1-octadecanoyl-sn-glycerol 3-phosphate O-acyltransferase (n-C18:0) (EC 2.3.1.51), encoded by ERR2221358.contigs.RAST.CDS.1472.
- Glycerol 3-phosphate + cis-octadec-11-enoyl-[acyl-carrier protein] (n-C18:1) → 1-octadec-11-enoyl-sn-glycerol 3-phosphate + acyl carrier protein in the cytosol. glycerol-3-phosphate acyltransferase (C18:1) (EC 2.3.1.15), encoded by ERR2221358.contigs.RAST.CDS.1734 and ERR2221358.contigs.RAST.CDS.1229.
- 1-octadec-11-enoyl-sn-glycerol 3-phosphate + cis-octadec-11-enoyl-[acyl-carrier protein] (n-C18:1) → acyl carrier protein + 1,2-dioctadec-11-enoyl-sn-glycerol 3-phosphate in the cytosol. 1-octadec-7-enoyl-sn-glycerol 3-phosphate O-acyltransferase (n-C18:1) (EC 2.3.1.51), encoded by ERR2221358.contigs.RAST.CDS.1472.
- CTP + H+ + 1,2-dioctadec-11-enoyl-sn-glycerol 3-phosphate → CDP-1,2-dioctadec-11-enoylglycerol + Diphosphate in the cytosol. CDP-diacylglycerol synthetase (n-C18:1) (EC 2.7.7.41), encoded by ERR2221358.contigs.RAST.CDS.903.
- CDP-1,2-dioctadec-11-enoylglycerol + Glycerol 3-phosphate → CMP + H+ + Phosphatidylglycerophosphate (dioctadec-11-enoyl, n-C18:1) in the cytosol. Phosphatidylglycerol synthase (n-C18:1) (EC 2.7.8.5), encoded by ERR2221358.contigs.RAST.CDS.986.
- H2O + Phosphatidylglycerophosphate (dioctadec-11-enoyl, n-C18:1) → Phosphatidylglycerol (dioctadec-11-enoyl, n-C18:1) + phosphate in the cytosol. phosphatidylglycerol phosphate phosphatase (n-C18:1) (EC 3.1.3.27), encoded by ERR2221358.contigs.RAST.CDS.1314.
- fa4coa,Anteiso-C15:0 CoA Anteisopentadecanoyl-CoA + Glycerol 3-phosphate + H+ → 1-anteisopentadecanoyl-sn-glycerol 3-phosphate (12-methyl-tetradecanoyl, anteiso-C15) + CoA in the cytosol. anteisopentadecanoyl-glycerol-3-phosphate O-acyltransferase (EC 2.3.1.15), encoded by ERR2221358.contigs.RAST.CDS.1734 and ERR2221358.contigs.RAST.CDS.1229.
- 1-anteisopentadecanoyl-sn-glycerol 3-phosphate (12-methyl-tetradecanoyl, anteiso-C15) + fa4coa,Anteiso-C15:0 CoA Anteisopentadecanoyl-CoA → CoA + H+ + 1,2-dianteisopentadecanoyl-sn-glycerol 3-phosphate (12-methyl-tetradecanoyl, anteiso-C15) in the cytosol. anteisopentadecanoyl-1-acylglycerol-3-phosphate O-acyltransferase (EC 2.3.1.51), encoded by ERR2221358.contigs.RAST.CDS.1472.
- CTP + H+ + 1,2-dianteisopentadecanoyl-sn-glycerol 3-phosphate (12-methyl-tetradecanoyl, anteiso-C15) → CDP-1,2-dianteisopentadecanoylglycerol (12-methyl-tetradecanoyl, anteiso-C15) + Diphosphate in the cytosol. anteisopentadecanoyl-phosphatidate cytidylyltransferase (EC 2.7.7.41), encoded by ERR2221358.contigs.RAST.CDS.903.
- CDP-1,2-dianteisopentadecanoylglycerol (12-methyl-tetradecanoyl, anteiso-C15) + Glycerol 3-phosphate → CMP + H+ + Phosphatidylglycerophosphate (12-methyl-tetradecanoyl, anteiso-C15) in the cytosol. anteisopentadecanoyl-CDPdiacylglycerolsn-glycerol-3-phosphate 3-phosphatidyltransferase (EC 2.7.8.5), encoded by ERR2221358.contigs.RAST.CDS.986.
- H2O + Phosphatidylglycerophosphate (12-methyl-tetradecanoyl, anteiso-C15) → Phosphatidylglycerol (12-methyl-tetradecanoyl, anteiso-C15) + phosphate in the cytosol. anteisopentadecanoyl-Phosphatidylglycerophosphate phosphohydrolase (EC 3.1.3.27), encoded by ERR2221358.contigs.RAST.CDS.1314.
- fa12coa,Anteiso-C17:0 CoA Anteisoheptadecanoyl-CoA + Glycerol 3-phosphate → 1-anteisoheptadecanoyl-sn-glycerol 3-phosphate (14-methyl-hexadecanoyl, anteiso-C17) + CoA in the cytosol. anteisoheptadecanoyl-glycerol-3-phosphate O-acyltransferase (EC 2.3.1.15), encoded by ERR2221358.contigs.RAST.CDS.1734 and ERR2221358.contigs.RAST.CDS.1229.
- 1-anteisoheptadecanoyl-sn-glycerol 3-phosphate (14-methyl-hexadecanoyl, anteiso-C17) + fa12coa,Anteiso-C17:0 CoA Anteisoheptadecanoyl-CoA → CoA + 1,2-dianteisoheptadecanoyl-sn-glycerol 3-phosphate (14-methyl-hexadecanoyl, anteiso-C17) in the cytosol. anteisoheptadecanoyl-1-acylglycerol-3-phosphate O-acyltransferase (EC 2.3.1.51), encoded by ERR2221358.contigs.RAST.CDS.1472.
- CTP + H+ + 1,2-dianteisoheptadecanoyl-sn-glycerol 3-phosphate (14-methyl-hexadecanoyl, anteiso-C17) → CDP-1,2-dianteisoheptadecanoylglycerol (14-methyl-hexadecanoyl, anteiso-C17) + Diphosphate in the cytosol. anteisoheptadecanoyl-phosphatidate cytidylyltransferase (EC 2.7.7.41), encoded by ERR2221358.contigs.RAST.CDS.903.
- CDP-1,2-dianteisoheptadecanoylglycerol (14-methyl-hexadecanoyl, anteiso-C17) + Glycerol 3-phosphate → CMP + H+ + Phosphatidylglycerophosphate (14-methyl-hexadecanoyl, anteiso-C17) in the cytosol. anteisoheptadecanoyl-CDPdiacylglycerolsn-glycerol-3-phosphate 3-phosphatidyltransferase (EC 2.7.8.5), encoded by ERR2221358.contigs.RAST.CDS.986.
- H2O + Phosphatidylglycerophosphate (14-methyl-hexadecanoyl, anteiso-C17) → Phosphatidylglycerol (14-methyl-hexadecanoyl, anteiso-C17) + phosphate in the cytosol. anteisoheptadecanoyl-Phosphatidylglycerophosphate phosphohydrolase (EC 3.1.3.27), encoded by ERR2221358.contigs.RAST.CDS.1314.
- CDP-1,2-dianteisoheptadecanoylglycerol (14-methyl-hexadecanoyl, anteiso-C17) + L-serine → CMP + H+ + Phosphatidylserine (14-methyl-hexadecanoyl, anteiso-C17) in the cytosol. anteisoheptadecanoyl-CDPdiacylglycerol-serine O-phosphatidyltransferase (EC 2.7.8.8), no gene assigned.
- H+ + Phosphatidylserine (14-methyl-hexadecanoyl, anteiso-C17) → CO2 + Phosphatidylethanolamine (14-methyl-hexadecanoyl, anteiso-C17) in the cytosol. anteisoheptadecanoyl-phosphatidylserine decarboxylase (EC 4.1.1.65), no gene assigned.
- Glycerol 3-phosphate + H+ + fa1coa,Iso-C14:0 CoA Isotetradecanoyl-CoA → 1-isotetradecanoyl-sn-glycerol 3-phosphate (12-methyl-tridecanoyl, iso-C14) + CoA in the cytosol. isotetradecanoyl-glycerol-3-phosphate O-acyltransferase (EC 2.3.1.15), encoded by ERR2221358.contigs.RAST.CDS.1734 and ERR2221358.contigs.RAST.CDS.1229.
- 1-isotetradecanoyl-sn-glycerol 3-phosphate (12-methyl-tridecanoyl, iso-C14) + fa1coa,Iso-C14:0 CoA Isotetradecanoyl-CoA → CoA + H+ + 1,2-diisotetradecanoyl-sn-glycerol 3-phosphate (12-methyl-tridecanoyl, iso-C14) in the cytosol. isotetradecanoyl-1-acylglycerol-3-phosphate O-acyltransferase (EC 2.3.1.51), encoded by ERR2221358.contigs.RAST.CDS.1472.
- CTP + H+ + 1,2-diisotetradecanoyl-sn-glycerol 3-phosphate (12-methyl-tridecanoyl, iso-C14) → CDP-1,2-diisotetradecanoylglycerol (12-methyl-tridecanoyl, iso-C14) + Diphosphate in the cytosol. isotetradecanoyl-phosphatidate cytidylyltransferase (EC 2.7.7.41), encoded by ERR2221358.contigs.RAST.CDS.903.
- CDP-1,2-diisotetradecanoylglycerol (12-methyl-tridecanoyl, iso-C14) + Glycerol 3-phosphate → CMP + H+ + Phosphatidylglycerophosphate (12-methyltridecanoyl, iso-C14) in the cytosol. isotetradecanoyl-CDPdiacylglycerolsn-glycerol-3-phosphate 3-phosphatidyltransferase (EC 2.7.8.5), encoded by ERR2221358.contigs.RAST.CDS.986.
- H2O + Phosphatidylglycerophosphate (12-methyltridecanoyl, iso-C14) → Phosphatidylglycerol (12-methyltridecanoyl, iso-C14) + phosphate in the cytosol. isotetradecanoyl-Phosphatidylglycerophosphate phosphohydrolase (EC 3.1.3.27), encoded by ERR2221358.contigs.RAST.CDS.1314.
- Glycerol 3-phosphate + H+ + fa3coa,Iso-C15:0 CoA Isopentadecanoyl-CoA → 1-isopentadecanoyl-sn-glycerol 3-phosphate (13-methyl-tetradecanoyl, iso-C15) + CoA in the cytosol. isopentadecanoyl-glycerol-3-phosphate O-acyltransferase (EC 2.3.1.15), encoded by ERR2221358.contigs.RAST.CDS.1734 and ERR2221358.contigs.RAST.CDS.1229.
- 1-isopentadecanoyl-sn-glycerol 3-phosphate (13-methyl-tetradecanoyl, iso-C15) + fa3coa,Iso-C15:0 CoA Isopentadecanoyl-CoA → CoA + H+ + 1,2-diisopentadecanoyl-sn-glycerol 3-phosphate (13-methyl-tetradecanoyl, iso-C15) in the cytosol. isopentadecanoyl-1-acylglycerol-3-phosphate O-acyltransferase (EC 2.3.1.51), encoded by ERR2221358.contigs.RAST.CDS.1472.
- CTP + H+ + 1,2-diisopentadecanoyl-sn-glycerol 3-phosphate (13-methyl-tetradecanoyl, iso-C15) → CDP-1,2-diisopentadecanoylglycerol (13-methyl-tetradecanoyl, iso-C15) + Diphosphate in the cytosol. isopentadecanoyl-phosphatidate cytidylyltransferase (EC 2.7.7.41), encoded by ERR2221358.contigs.RAST.CDS.903.
- CDP-1,2-diisopentadecanoylglycerol (13-methyl-tetradecanoyl, iso-C15) + Glycerol 3-phosphate → CMP + H+ + Phosphatidylglycerophosphate (13-methyltetradecanoyl, iso-C15) in the cytosol. isopentadecanoyl-CDPdiacylglycerolsn-glycerol-3-phosphate 3-phosphatidyltransferase (EC 2.7.8.5), encoded by ERR2221358.contigs.RAST.CDS.986.
- H2O + Phosphatidylglycerophosphate (13-methyltetradecanoyl, iso-C15) → Phosphatidylglycerol (13-methyltetradecanoyl, iso-C15) + phosphate in the cytosol. isopentadecanoyl-Phosphatidylglycerophosphate phosphohydrolase (EC 3.1.3.27), encoded by ERR2221358.contigs.RAST.CDS.1314.
- Glycerol 3-phosphate + H+ + fa6coa,Iso-C16:0 CoA Isohexadecanoyl-CoA → 1-isohexadecanoyl-sn-glycerol 3-phosphate (14-methyl-pentadecanoyl, iso-C16) + CoA in the cytosol. isohexadecanoyl-glycerol-3-phosphate O-acyltransferase (EC 2.3.1.15), encoded by ERR2221358.contigs.RAST.CDS.1229 and ERR2221358.contigs.RAST.CDS.1734.
- 1-isohexadecanoyl-sn-glycerol 3-phosphate (14-methyl-pentadecanoyl, iso-C16) + fa6coa,Iso-C16:0 CoA Isohexadecanoyl-CoA → CoA + H+ + 1,2-diisohexadecanoyl-sn-glycerol 3-phosphate (14-methyl-pentadecanoyl, iso-C16) in the cytosol. isohexadecanoyl-1-acylglycerol-3-phosphate O-acyltransferase (EC 2.3.1.51), encoded by ERR2221358.contigs.RAST.CDS.1472.
- CTP + H+ + 1,2-diisohexadecanoyl-sn-glycerol 3-phosphate (14-methyl-pentadecanoyl, iso-C16) → CDP-1,2-diisohexadecanoylglycerol (14-methyl-pentadecanoyl, iso-C16) + Diphosphate in the cytosol. isohexadecanoyl-phosphatidate cytidylyltransferase (EC 2.7.7.41), encoded by ERR2221358.contigs.RAST.CDS.903.
- CDP-1,2-diisohexadecanoylglycerol (14-methyl-pentadecanoyl, iso-C16) + Glycerol 3-phosphate → CMP + H+ + Phosphatidylglycerophosphate (14-methylpentadecanoyl, iso-C16) in the cytosol. isohexadecanoyl-CDPdiacylglycerolsn-glycerol-3-phosphate 3-phosphatidyltransferase (EC 2.7.8.5), encoded by ERR2221358.contigs.RAST.CDS.986.
- H2O + Phosphatidylglycerophosphate (14-methylpentadecanoyl, iso-C16) → Phosphatidylglycerol (14-methylpentadecanoyl, iso-C16) + phosphate in the cytosol. isohexadecanoyl-Phosphatidylglycerophosphate phosphohydrolase (EC 3.1.3.27), encoded by ERR2221358.contigs.RAST.CDS.1314.
- Glycerol 3-phosphate + fa11coa, Iso-C17:0 CoA Isoheptadecanoyl-CoA → 1-isoheptadecanoyl-sn-glycerol 3-phosphate (15-methyl-hexadecanoyl, iso-C17) + CoA in the cytosol. isoheptadecanoyl-glycerol-3-phosphate O-acyltransferase (EC 2.3.1.15), encoded by ERR2221358.contigs.RAST.CDS.1229 and ERR2221358.contigs.RAST.CDS.1734.
- 1-isoheptadecanoyl-sn-glycerol 3-phosphate (15-methyl-hexadecanoyl, iso-C17) + fa11coa, Iso-C17:0 CoA Isoheptadecanoyl-CoA → CoA + 1,2-diisoheptadecanoyl-sn-glycerol 3-phosphate (15-methyl-hexadecanoyl, iso-C17) in the cytosol. isoheptadecanoyl-1-acylglycerol-3-phosphate O-acyltransferase (EC 2.3.1.51), encoded by ERR2221358.contigs.RAST.CDS.1472.
- CTP + H+ + 1,2-diisoheptadecanoyl-sn-glycerol 3-phosphate (15-methyl-hexadecanoyl, iso-C17) → CDP-1,2-diisoheptadecanoylglycerol (15-methyl-hexadecanoyl, iso-C17) + Diphosphate in the cytosol. isoheptadecanoyl-phosphatidate cytidylyltransferase (EC 2.7.7.41), encoded by ERR2221358.contigs.RAST.CDS.903.
- CDP-1,2-diisoheptadecanoylglycerol (15-methyl-hexadecanoyl, iso-C17) + Glycerol 3-phosphate → CMP + H+ + Phosphatidylglycerophosphate (15-methyl-hexadecanoyl, iso-C17) in the cytosol. isoheptadecanoyl-CDPdiacylglycerolsn-glycerol-3-phosphate 3-phosphatidyltransferase (EC 2.7.8.5), encoded by ERR2221358.contigs.RAST.CDS.986.
- H2O + Phosphatidylglycerophosphate (15-methyl-hexadecanoyl, iso-C17) → Phosphatidylglycerol (15-methyl-hexadecanoyl, iso-C17) + phosphate in the cytosol. isoheptadecanoyl-Phosphatidylglycerophosphate phosphohydrolase (EC 3.1.3.27), encoded by ERR2221358.contigs.RAST.CDS.1314.
- CDP-1,2-diisoheptadecanoylglycerol (15-methyl-hexadecanoyl, iso-C17) + L-serine → CMP + H+ + Phosphatidylserine (15-methyl-hexadecanoyl, iso-C17) in the cytosol. isoheptadecanoyl-CDPdiacylglycerol-serine O-phosphatidyltransferase (EC 2.7.8.8), no gene assigned.
- H+ + Phosphatidylserine (15-methyl-hexadecanoyl, iso-C17) → CO2 + Phosphatidylethanolamine (15-methyl-hexadecanoyl, iso-C17) in the cytosol. isoheptadecanoyl-phosphatidylserine decarboxylase (EC 4.1.1.65), no gene assigned.
- CTP + Glycerol 3-phosphate + H+ → CDPglycerol + Diphosphate in the cytosol. glycerol-3-phosphate cytidylyltransferase (EC 2.7.7.39), no gene assigned.
- Glycerol 3-phosphate + NAD+ ⇌ Dihydroxyacetone phosphate + H+ + NADH in the cytosol. Glycerol-3-Phosphate Dehydrogenase (NAD) (EC 1.1.1.94), encoded by ERR2221358.contigs.RAST.CDS.43.
- Glycerol 3-phosphate + NADP+ → Dihydroxyacetone phosphate + H+ + NADPH in the cytosol. glycerol-3-phosphate dehydrogenase (NADP) (EC 1.1.1.94), encoded by ERR2221358.contigs.RAST.CDS.43.
- Glycerol 3-phosphate + Ubiquinone-8 → Dihydroxyacetone phosphate + Ubiquinol-8 in the cytosol. glycerol-3-phosphate dehydrogenase (ubiquinone-8) (EC 1.1.99.5), encoded by ERR2221358.contigs.RAST.CDS.605.
- Glycerol 3-phosphate + Menaquinone 8 → Dihydroxyacetone phosphate + Menaquinol 8 in the cytosol. glycerol-3-phosphate dehydrogenase (menaquinone-8) (EC 1.1.99.5), encoded by ERR2221358.contigs.RAST.CDS.605.
- 2-Demethylmenaquinone 8 + Glycerol 3-phosphate → 2-Demethylmenaquinol 8 + Dihydroxyacetone phosphate in the cytosol. glycerol-3-phosphate dehydrogenase (demethylmenaquinone-8) (EC 1.1.99.5), encoded by ERR2221358.contigs.RAST.CDS.605.
- FAD + Glycerol 3-phosphate → Dihydroxyacetone phosphate + FADH2 in the cytosol. glycerol 3 phosphate dehydrogenase FAD (EC 1.1.5.3), encoded by ERR2221358.contigs.RAST.CDS.605.
- Glycerol 3-phosphate + O2 → Dihydroxyacetone phosphate + Hydrogen peroxide in the cytosol. glycerol 3 phosphate oxidase (EC 1.1.3.21), encoded by ERR2221358.contigs.RAST.CDS.303.
- Acetyl-CoA + H2O + 2,3,4,5-Tetrahydrodipicolinate ⇌ N Acetyl L 2 amino 6 oxopimelate + CoA in the cytosol. apolipoprotein N acyl transferase (EC 2.3.1.-), encoded by ERR2221358.contigs.RAST.CDS.37.
- 1,2-Diacyl-sn-glycerol (didodecanoyl, n-C12:0) + ATP → ADP + H+ + 1,2-didodecanoyl-sn-glycerol 3-phosphate in the cytosol. diacylglycerol kinase (n-C12:0) (EC 2.7.1.107), encoded by ERR2221358.contigs.RAST.CDS.488.
- 1,2-Diacyl-sn-glycerol (ditetradecanoyl, n-C14:0) + ATP → ADP + H+ + 1,2-ditetradecanoyl-sn-glycerol 3-phosphate in the cytosol. diacylglycerol kinase (n-C14:0) (EC 2.7.1.107), encoded by ERR2221358.contigs.RAST.CDS.488.
- 1,2-Diacyl-sn-glycerol (ditetradec-7-enoyl, n-C14:1) + ATP → ADP + H+ + 1,2-ditetradec-7-enoyl-sn-glycerol 3-phosphate in the cytosol. diacylglycerol kinase (n-C14:1) (EC 2.7.1.107), encoded by ERR2221358.contigs.RAST.CDS.488.
- 1,2-Diacyl-sn-glycerol (dihexadecanoyl, n-C16:0) + ATP → ADP + H+ + 1,2-dihexadecanoyl-sn-glycerol 3-phosphate in the cytosol. diacylglycerol kinase (n-C16:0) (EC 2.7.1.107), encoded by ERR2221358.contigs.RAST.CDS.488.
- 1,2-Diacyl-sn-glycerol (dihexadec-9-enoyl, n-C16:1) + ATP → ADP + H+ + 1,2-dihexadec-9-enoyl-sn-glycerol 3-phosphate in the cytosol. diacylglycerol kinase (n-C16:1) (EC 2.7.1.107), encoded by ERR2221358.contigs.RAST.CDS.488.
- 1,2-Diacyl-sn-glycerol (dioctadecanoyl, n-C18:0) + ATP → ADP + H+ + 1,2-dioctadecanoyl-sn-glycerol 3-phosphate in the cytosol. diacylglycerol kinase (n-C18:0) (EC 2.7.1.107), encoded by ERR2221358.contigs.RAST.CDS.488.
- 1,2-Diacyl-sn-glycerol (dioctadec-11-enoyl, n-C18:1) + ATP → ADP + H+ + 1,2-dioctadec-11-enoyl-sn-glycerol 3-phosphate in the cytosol. diacylglycerol kinase (n-C18:1) (EC 2.7.1.107), encoded by ERR2221358.contigs.RAST.CDS.488.
- sn-Glycero-3-phosphocholine + H2O → Choline + Glycerol 3-phosphate + H+ in the cytosol. Glycerophosphodiester Phosphodiesterase (Glycerophosphocholine) (EC 3.1.4.2, 3.1.4.46), encoded by ERR2221358.contigs.RAST.CDS.707.
- sn-Glycero-3-phosphoethanolamine + H2O → Ethanolamine + Glycerol 3-phosphate + H+ in the cytosol. Glycerophosphodiester phosphodiesterase (Glycerophosphoethanolamine) (EC 3.1.4.46), encoded by ERR2221358.contigs.RAST.CDS.707.
- Glycerophosphoglycerol + H2O → Glycerol 3-phosphate + Glycerol + H+ in the cytosol. Glycerophosphodiester phosphodiesterase (Glycerophosphoglycerol) (EC 3.1.4.46), encoded by ERR2221358.contigs.RAST.CDS.707.
- 1,2-Dianteisoheptadecanoyl-sn-glycerol + ATP → ADP + H+ + 1,2-dianteisoheptadecanoyl-sn-glycerol 3-phosphate (14-methyl-hexadecanoyl, anteiso-C17) in the cytosol. anteisoheptadecanoyl-Diacylglycerol kinase (EC 2.7.1.107), encoded by ERR2221358.contigs.RAST.CDS.488.
- 1,2-Dianteisopentadecanoyl-sn-glycerol + ATP → ADP + H+ + 1,2-dianteisopentadecanoyl-sn-glycerol 3-phosphate (12-methyl-tetradecanoyl, anteiso-C15) in the cytosol. anteisopentadecanoyl-Diacylglycerol kinase (EC 2.7.1.107), encoded by ERR2221358.contigs.RAST.CDS.488.
- 1,2-Diisoheptadecanoyl-sn-glycerol + ATP → ADP + H+ + 1,2-diisoheptadecanoyl-sn-glycerol 3-phosphate (15-methyl-hexadecanoyl, iso-C17) in the cytosol. isoheptadecanoyl-Diacylglycerol kinase (EC 2.7.1.107), encoded by ERR2221358.contigs.RAST.CDS.488.
- 1,2-Diisohexadecanoyl-sn-glycerol + ATP → ADP + H+ + 1,2-diisohexadecanoyl-sn-glycerol 3-phosphate (14-methyl-pentadecanoyl, iso-C16) in the cytosol. isohexadecanoyl-Diacylglycerol kinase (EC 2.7.1.107), encoded by ERR2221358.contigs.RAST.CDS.488.
- 1,2-Diisopentadecanoyl-sn-glycerol + ATP → ADP + H+ + 1,2-diisopentadecanoyl-sn-glycerol 3-phosphate (13-methyl-tetradecanoyl, iso-C15) in the cytosol. isopentadecanoyl-Diacylglycerol kinase (EC 2.7.1.107), encoded by ERR2221358.contigs.RAST.CDS.488.
- 1,2-Diisotetradecanoyl-sn-glycerol + ATP → ADP + H+ + 1,2-diisotetradecanoyl-sn-glycerol 3-phosphate (12-methyl-tridecanoyl, iso-C14) in the cytosol. isotetradecanoyl-Diacylglycerol kinase (EC 2.7.1.107), encoded by ERR2221358.contigs.RAST.CDS.488.